Glycolysis / Gluconeogenesis in an organism or community that the file does not name
Subsystem of lane122s000720_shovill (franciscozorrilla/soil_auxo), a genome-scale metabolic model of an organism or community that the file does not name. It holds 19 reactions and 31 genes.
The model file names no subsystems; reactions are grouped by the subsystem or pathway that their identifiers have in BiGG, VMH, KEGG or MetaCyc, so a group may be only a fragment of its pathway.

reaction | equation | compartment | EC | gene rule | PMID
ALCD2y: Alcohol dehydrogenase (ethanol, NADP) | Ethanol + NADP+ <=> Acetaldehyde + H+ + NADPH | cytosol | 1.1.1.1, 1.1.1.184, 1.1.1.2, 1.1.1.21, 1.1.1.71 | contig00001_1888 or contig00001_1893 | -
ENO: Enolase | D-Glycerate 2-phosphate <=> H2O + Phosphoenolpyruvate | cytosol | 4.2.1.11 | contig00002_301 | -
PYK: Pyruvate kinase | ADP + H+ + Phosphoenolpyruvate => ATP + Pyruvate | cytosol | 2.7.1.40 | contig00001_2115 | -
LDH_L: L-lactate dehydrogenase | L-Lactate + NAD+ <=> H+ + NADH + Pyruvate | cytosol | 1.1.1.27 | contig00003_303 | -
PDH: Pyruvate dehydrogenase | CoA + NAD+ + Pyruvate => Acetyl-CoA + CO2 + NADH | cytosol | 1.2.1.51, 1.2.4.1, 1.8.1.4, 2.3.1.12 | contig00001_606 and contig00001_607 and contig00001_608 and contig00001_609 | -
PPS: Phosphoenolpyruvate synthase | ATP + H2O + Pyruvate => AMP + 2 H+ + Phosphoenolpyruvate + Phosphate | cytosol | 2.7.9.2 | contig00001_1047 or contig00002_430 | -
GCCc: Glycine-cleavage complex | Dihydrolipolprotein H2S2X + NAD+ => H+ + Lipoylprotein S2X + NADH | cytosol | 1.8.1.4 | contig00001_1641 | -
GLGC: Glucose-1-phosphate adenylyltransferase | ATP + D-Glucose 1-phosphate + H+ => ADPglucose + Diphosphate | cytosol | 2.7.7.27 | contig00001_2293 or contig00001_2294 | -
PGM: Phosphoglycerate mutase | D-Glycerate 2-phosphate <=> 3-Phospho-D-glycerate | cytosol | 5.4.2.1, 5.4.2.11, 5.4.2.12 | contig00001_152 or contig00002_302 or contig00004_105 | -
PGK: Phosphoglycerate kinase | 3-Phospho-D-glycerate + ATP <=> 3-Phospho-D-glyceroyl phosphate + ADP | cytosol | 2.7.2.3 | contig00002_304 | -
GAPD: Glyceraldehyde-3-phosphate dehydrogenase | Glyceraldehyde 3-phosphate + NAD+ + Phosphate <=> 3-Phospho-D-glyceroyl phosphate + H+ + NADH | cytosol | 1.2.1.12, 1.2.1.59 | contig00002_305 | -
GAPDi_nadp: Glyceraldehyde-3-phosphate dehydrogenase (NAD(P)+) (phosphorylating) | 3-Phospho-D-glyceroyl phosphate + H+ + NADPH => Glyceraldehyde 3-phosphate + NADP+ + Phosphate | cytosol | 1.2.1.13, 1.2.1.59 | contig00001_2099 | -
FBA: Fructose-bisphosphate aldolase | D-Fructose 1,6-bisphosphate <=> Dihydroxyacetone phosphate + Glyceraldehyde 3-phosphate | cytosol | 4.1.2.13 | contig00002_627 or contig00005_215 | -
TPI: Triose-phosphate isomerase | Dihydroxyacetone phosphate <=> Glyceraldehyde 3-phosphate | cytosol | 5.3.1.1 | contig00002_303 | -
FBP: Fructose-bisphosphatase | D-Fructose 1,6-bisphosphate + H2O => D-Fructose 6-phosphate + Phosphate | cytosol | 3.1.3.11 | contig00002_624 or contig00006_33 | -
PFK: Phosphofructokinase | ATP + D-Fructose 6-phosphate => ADP + D-Fructose 1,6-bisphosphate + H+ | cytosol | 2.7.1.11 | contig00001_2116 | -
PGI: Glucose-6-phosphate isomerase | D-Glucose 6-phosphate <=> D-Fructose 6-phosphate | cytosol | 5.3.1.9 | contig00002_40 | -
G6PP: Glucose-6-phosphate phosphatase | D-Glucose 6-phosphate + H2O => D-Glucose + Phosphate | cytosol | 3.1.3.58, 3.1.3.9 | contig00001_103 or contig00001_172 | -
HEX1: Hexokinase (D-glucose:ATP) | ATP + D-Glucose => ADP + D-Glucose 6-phosphate + H+ | cytosol | 2.7.1.1, 2.7.1.2 | contig00001_1672 or contig00001_911 | -

Genes: contig00001_1888, contig00001_1893, contig00002_301, contig00002_627, contig00005_215, contig00002_624, contig00006_33, contig00001_103, contig00001_172, contig00002_305, contig00001_2099, contig00001_1641, contig00001_2293, contig00001_2294, contig00001_1672, contig00001_911, contig00003_303, contig00001_606, contig00001_607, contig00001_608, contig00001_609, contig00001_2116, contig00002_40, contig00002_304, contig00001_152, contig00002_302, contig00004_105, contig00001_1047, contig00002_430, contig00001_2115, contig00002_303